A KEGG organism pathway
Organism: Alicycliphilus denitrificans BC (Prokaryotes > Bacteria > Betaproteobacteria > Alicycliphilus) (part 3 of 8)
Genes are placed on KEGG's reference pathway by orthology. The organism may not use every step.

Reaction sequence 20
(3) N-(5-Phospho-D-ribosyl)anthranilate <=> 1-(2-Carboxyphenylamino)-1-deoxy-D-ribulose 5-phosphate (R03509, EC 5.3.1.24). Catalysed by phosphoribosylanthranilate isomerase: Alide_3146.
(4) 1-(2-Carboxyphenylamino)-1-deoxy-D-ribulose 5-phosphate <=> Indoleglycerol phosphate. 1-(2-Carboxyphenylamino)-1-deoxy-D-ribulose 5-phosphate <=> Indoleglycerol phosphate + CO2 + H2O (R03508, EC 4.1.1.48). Catalysed by indole-3-glycerol phosphate synthase: Alide_3990.
(5) Indoleglycerol phosphate <=> L-Tryptophan. L-Serine + Indoleglycerol phosphate <=> L-Tryptophan + D-Glyceraldehyde 3-phosphate + H2O (R02722, EC 4.2.1.20). Catalysed by tryptophan synthase alpha chain: Alide_3148; tryptophan synthase beta chain: Alide_2562, Alide_3147.

Reaction sequence 21
(1) Acetyl-CoA + Oxaloacetate <=> Citrate. Reaction R00351 (Alide_1605, Alide_1956, Alide_1904), as in step 1 of reaction sequence 5.
(2) Citrate <=> cis-Aconitate. Reaction R01325 (Alide_3071, Alide_3460, Alide_1966), as in step 2 of reaction sequence 5.
(3) cis-Aconitate <=> Isocitrate. Reaction R01900 (Alide_3071, Alide_3460, Alide_1966), as in step 2 of reaction sequence 5.
(4) Isocitrate <=> Glyoxylate. Isocitrate <=> Succinate + Glyoxylate (R00479, EC 4.1.3.1). Catalysed by isocitrate/methylisocitrate lyase: Alide_2516.
(5) Acetyl-CoA + Glyoxylate <=> (S)-Malate. (S)-Malate + CoA <=> Acetyl-CoA + H2O + Glyoxylate (R00472, EC 2.3.3.9). Catalysed by malate synthase: Alide_4093.
(6) (S)-Malate <=> Oxaloacetate. Reaction R00342 (Alide_1963), as in step 10 of reaction sequence 5.

Reaction sequence 22
(1) L-Aspartate <=> 4-Phospho-L-aspartate. Reaction R00480 (Alide_2123), as in step 1 of reaction sequence 10.
(2) 4-Phospho-L-aspartate <=> L-Aspartate 4-semialdehyde. Reaction R02291 (Alide_3143), as in step 2 of reaction sequence 10.
(3) L-Aspartate 4-semialdehyde <=> L-Homoserine. L-Homoserine + NAD+ <=> L-Aspartate 4-semialdehyde + NADH + H+ (R01773, EC 1.1.1.3). Catalysed by homoserine dehydrogenase: Alide_0015, Alide_3272. Alternatively: L-Homoserine + NADP+ <=> L-Aspartate 4-semialdehyde + NADPH + H+ (R01775, EC 1.1.1.3). Catalysed by homoserine dehydrogenase: Alide_0015, Alide_3272.
(4) L-Homoserine <=> O-Phospho-L-homoserine. ATP + L-Homoserine <=> ADP + O-Phospho-L-homoserine (R01771, EC 2.7.1.39). Catalysed by homoserine kinase type II: Alide_1291.
(5) O-Phospho-L-homoserine <=> L-Threonine. O-Phospho-L-homoserine + H2O <=> L-Threonine + Orthophosphate (R01466, EC 4.2.3.1). Catalysed by threonine synthase: Alide_3269.

Reaction sequence 23
(1) UDP <=> dUDP. Reaction R02018 (Alide_0503, Alide_3661, Alide_3662), as in step 7 of reaction sequence 16.
(2) dUDP <=> dUTP. Reaction R02331 (Alide_3041), as in step 8 of reaction sequence 16.
(3) dUTP <=> dUMP. dUTP + H2O <=> dUMP + Diphosphate (R02100, EC 3.6.1.23). Catalysed by dUTP diphosphatase: Alide_1097.
(4) dUMP <=> dTMP. dUMP + 5,10-Methylenetetrahydrofolate <=> Dihydrofolate + dTMP (R02101, EC 2.1.1.45). Catalysed by thymidylate synthase: Alide_3000.
(5) dTMP <=> dTDP. ATP + dTMP <=> ADP + dTDP (R02094, EC 2.7.4.9). Catalysed by dTMP kinase: Alide_1622.
(6) dTDP <=> dTTP. ATP + dTDP <=> ADP + dTTP (R02093, EC 2.7.4.6). Catalysed by nucleoside-diphosphate kinase: Alide_3041.

Reaction sequence 24 (genes listed for only part of it)
(1) AMP <=> IMP. Reaction R00181. No gene is listed for this step.
(2) IMP <=> Inosine. IMP + H2O <=> Inosine + Orthophosphate (R01126, EC 3.1.3.5). Catalysed by 5'-nucleotidase: Alide_0787; 5'/3'-nucleotidase: Alide_3047.
(3) From the substrate of step 1: AMP <=> Adenosine. AMP + H2O <=> Adenosine + Orthophosphate (R00183, EC 3.1.3.5). Catalysed by 5'-nucleotidase: Alide_0787; 5'/3'-nucleotidase: Alide_3047.
(4) Adenosine <=> Inosine. Adenosine + H2O <=> Inosine + Ammonia (R01560, EC 3.5.4.4). Catalysed by purine-nucleoside/S-methyl-5'-thioadenosine phosphorylase / adenosine deaminase: Alide_2259.
(5) Inosine <=> Hypoxanthine. Inosine + Orthophosphate <=> Hypoxanthine + alpha-D-Ribose 1-phosphate (R01863, EC 2.4.2.1). Catalysed by purine-nucleoside/S-methyl-5'-thioadenosine phosphorylase / adenosine deaminase: Alide_2259; purine/pyrimidine-nucleoside phosphorylase: Alide_1507.
(6) Hypoxanthine <=> Xanthine. Hypoxanthine + NAD+ + H2O <=> Xanthine + NADH + H+ (R01768, EC 1.17.1.4). Catalysed by xanthine dehydrogenase small subunit: Alide_1071; xanthine dehydrogenase large subunit: Alide_1070.
(7) Xanthine <=> Urate. Xanthine + NAD+ + H2O <=> Urate + NADH + H+ (R02103, EC 1.17.1.4). Catalysed by xanthine dehydrogenase small subunit: Alide_1071; xanthine dehydrogenase large subunit: Alide_1070.

Reaction sequence 25
(1) L-Glutamate <=> N-Acetyl-L-glutamate. Acetyl-CoA + L-Glutamate <=> CoA + N-Acetyl-L-glutamate (R00259, EC 2.3.1.1). Catalysed by glutamate N-acetyltransferase / amino-acid N-acetyltransferase: Alide_0910; amino-acid N-acetyltransferase: Alide_2431.
(2) N-Acetyl-L-glutamate <=> N-Acetyl-L-glutamate 5-phosphate. ATP + N-Acetyl-L-glutamate <=> ADP + N-Acetyl-L-glutamate 5-phosphate (R02649, EC 2.7.2.8). Catalysed by acetylglutamate kinase: Alide_0672.
(3) N-Acetyl-L-glutamate 5-phosphate <=> N-Acetyl-L-glutamate 5-semialdehyde. N-Acetyl-L-glutamate 5-semialdehyde + Orthophosphate + NADP+ <=> N-Acetyl-L-glutamate 5-phosphate + NADPH + H+ (R03443, EC 1.2.1.38). Catalysed by N-acetyl-gamma-glutamyl-phosphate reductase: Alide_4267.
(4) N-Acetyl-L-glutamate 5-semialdehyde <=> N-Acetylornithine. N-Acetylornithine + 2-Oxoglutarate <=> N-Acetyl-L-glutamate 5-semialdehyde + L-Glutamate (R02283, EC 2.6.1.11). Catalysed by acetylornithine/N-succinyldiaminopimelate aminotransferase: Alide_1390.
(5) N-Acetylornithine <=> L-Ornithine. N-Acetylornithine + L-Glutamate <=> L-Ornithine + N-Acetyl-L-glutamate (R02282, EC 2.3.1.35). Catalysed by glutamate N-acetyltransferase / amino-acid N-acetyltransferase: Alide_0910.

Reaction sequence 26
(1) IMP <=> Xanthosine 5'-phosphate. IMP + NAD+ + H2O <=> Xanthosine 5'-phosphate + NADH + H+ (R01130, EC 1.1.1.205). Catalysed by IMP dehydrogenase: Alide_1953.
(2) Xanthosine 5'-phosphate <=> GMP. ATP + Xanthosine 5'-phosphate + Ammonia <=> AMP + Diphosphate + GMP (R01230, EC 6.3.5.2). Catalysed by GMP synthase (glutamine-hydrolysing): Alide_1954, Alide_3410. Alternatively: ATP + Xanthosine 5'-phosphate + L-Glutamine + H2O <=> AMP + Diphosphate + GMP + L-Glutamate (R01231, EC 6.3.5.2). Catalysed by GMP synthase (glutamine-hydrolysing): Alide_1954, Alide_3410.
(3) GMP <=> GDP. ATP + GMP <=> ADP + GDP (R00332, EC 2.7.4.8). Catalysed by guanylate kinase: Alide_1036.
(4) GDP <=> GTP. ATP + GDP <=> ADP + GTP (R00330, EC 2.7.4.6). Catalysed by nucleoside-diphosphate kinase: Alide_3041.

Reaction sequence 27
(1) UMP <=> UDP. ATP + UMP <=> ADP + UDP (R00158, EC 2.7.4.22). Catalysed by uridylate kinase: Alide_1466.
(2) UDP <=> UTP. ATP + UDP <=> ADP + UTP (R00156, EC 2.7.4.6). Catalysed by nucleoside-diphosphate kinase: Alide_3041.
(3) UTP <=> CTP. ATP + UTP + Ammonia <=> ADP + Orthophosphate + CTP (R00571, EC 6.3.4.2). Catalysed by CTP synthase: Alide_1094. Alternatively: ATP + UTP + L-Glutamine + H2O <=> ADP + Orthophosphate + CTP + L-Glutamate (R00573, EC 6.3.4.2). Catalysed by CTP synthase: Alide_1094.
(4) CTP <=> CDP. ATP + CDP <=> ADP + CTP (R00570, EC 2.7.4.6). Catalysed by nucleoside-diphosphate kinase: Alide_3041.

Reaction sequence 28
(1) L-Histidine <=> Urocanate. L-Histidine <=> Urocanate + Ammonia (R01168, EC 4.3.1.3). Catalysed by histidine ammonia-lyase: Alide_2779.
(2) Urocanate <=> 4-Imidazolone-5-propanoate. 4-Imidazolone-5-propanoate <=> Urocanate + H2O (R02914, EC 4.2.1.49). Catalysed by urocanate hydratase: Alide_2776.
(3) 4-Imidazolone-5-propanoate <=> N-Formimino-L-glutamate. 4-Imidazolone-5-propanoate + H2O <=> N-Formimino-L-glutamate (R02288, EC 3.5.2.7). Catalysed by imidazolonepropionase: Alide_2770.
(4) N-Formimino-L-glutamate <=> N-Formyl-L-glutamate. N-Formimino-L-glutamate + H2O <=> N-Formyl-L-glutamate + Ammonia (R02286, EC 3.5.3.13). Catalysed by formimidoylglutamate deiminase: Alide_2769.
(5) N-Formyl-L-glutamate <=> L-Glutamate. N-Formyl-L-glutamate + H2O <=> Formate + L-Glutamate (R00525, EC 3.5.1.68). Catalysed by N-formylglutamate deformylase: Alide_2768.

Reaction sequence 29
(1) D-Fructose 6-phosphate + D-Glyceraldehyde 3-phosphate <=> D-Erythrose 4-phosphate + D-Xylulose 5-phosphate (R01067, EC 2.2.1.1). Catalysed by transketolase: Alide_2368, Alide_2369, Alide_2375, Alide_4169.
(2) D-Erythrose 4-phosphate + D-Fructose 6-phosphate <=> Sedoheptulose 7-phosphate + D-Glyceraldehyde 3-phosphate. Sedoheptulose 7-phosphate + D-Glyceraldehyde 3-phosphate <=> D-Erythrose 4-phosphate + D-Fructose 6-phosphate (R08575, EC 2.2.1.2). Catalysed by transaldolase: Alide_0816.
(3) Sedoheptulose 7-phosphate + D-Glyceraldehyde 3-phosphate <=> D-Ribose 5-phosphate + D-Xylulose 5-phosphate (R01641, EC 2.2.1.1). Catalysed by transketolase: Alide_2368, Alide_2369, Alide_2375, Alide_4169.
(4) D-Xylulose 5-phosphate <=> D-Ribulose 5-phosphate. D-Ribulose 5-phosphate <=> D-Xylulose 5-phosphate (R01529, EC 5.1.3.1). Catalysed by ribulose-phosphate 3-epimerase: Alide_4056.
(5) D-Ribulose 5-phosphate <=> D-Ribose 5-phosphate. D-Ribose 5-phosphate <=> D-Ribulose 5-phosphate (R01056, EC 5.3.1.6). Catalysed by ribose 5-phosphate isomerase A: Alide_2220.

Reaction sequence 30
(1) Pantothenate <=> D-4'-Phosphopantothenate. ATP + Pantothenate <=> ADP + D-4'-Phosphopantothenate (R03018, EC 2.7.1.33). Catalysed by type III pantothenate kinase: Alide_0639.
(2) D-4'-Phosphopantothenate <=> (R)-4'-Phosphopantothenoyl-L-cysteine. CTP + D-4'-Phosphopantothenate + L-Cysteine <=> CMP + Diphosphate + (R)-4'-Phosphopantothenoyl-L-cysteine (R04231, EC 6.3.2.5). Catalysed by phosphopantothenoylcysteine decarboxylase / phosphopantothenate---cysteine ligase: Alide_1095.
(3) (R)-4'-Phosphopantothenoyl-L-cysteine <=> Pantetheine 4'-phosphate. (R)-4'-Phosphopantothenoyl-L-cysteine <=> Pantetheine 4'-phosphate + CO2 (R03269, EC 4.1.1.36). Catalysed by phosphopantothenoylcysteine decarboxylase / phosphopantothenate---cysteine ligase: Alide_1095.
(4) Pantetheine 4'-phosphate <=> Dephospho-CoA. ATP + Pantetheine 4'-phosphate <=> Diphosphate + Dephospho-CoA (R03035, EC 2.7.7.3). Catalysed by pantetheine-phosphate adenylyltransferase: Alide_3447.
(5) Dephospho-CoA <=> CoA. ATP + Dephospho-CoA <=> ADP + CoA (R00130, EC 2.7.1.24). Catalysed by dephospho-CoA kinase: Alide_0915.

Reaction sequence 31
(1) GTP <=> (8S)-3',8-Cyclo-7,8-dihydroguanosine 5'-triphosphate. GTP + S-Adenosyl-L-methionine + Reduced acceptor <=> (8S)-3',8-Cyclo-7,8-dihydroguanosine 5'-triphosphate + 5'-Deoxyadenosine + L-Methionine + Acceptor (R09394, EC 4.1.99.22). Catalysed by GTP 3',8-cyclase: Alide_1743.
(2) (8S)-3',8-Cyclo-7,8-dihydroguanosine 5'-triphosphate <=> Precursor Z. (8S)-3',8-Cyclo-7,8-dihydroguanosine 5'-triphosphate + H2O <=> Precursor Z + Diphosphate (R11372, EC 4.6.1.17). Catalysed by cyclic pyranopterin monophosphate synthase: Alide_4258.
(3) Precursor Z <=> Molybdopterin. Precursor Z + 2 Thiocarboxy-[sulfur-carrier protein] <=> Molybdopterin + 2 Sulfur-carrier protein (R09395, EC 2.8.1.12). Catalysed by molybdopterin synthase catalytic subunit: Alide_3261.
(4) Molybdopterin <=> Adenylated molybdopterin. ATP + Molybdopterin <=> Diphosphate + Adenylated molybdopterin (R09726, EC 2.7.7.75). Catalysed by molybdopterin adenylyltransferase: Alide_1126.
(5) Adenylated molybdopterin <=> Molybdoenzyme molybdenum cofactor. Adenylated molybdopterin + Molybdate <=> Molybdoenzyme molybdenum cofactor + AMP + H2O (R09735, EC 2.10.1.1). Catalysed by molybdopterin molybdotransferase: Alide_1740, Alide_3267.

Reaction sequence 32
(1) IMP <=> N6-(1,2-Dicarboxyethyl)-AMP. GTP + IMP + L-Aspartate <=> GDP + Orthophosphate + N6-(1,2-Dicarboxyethyl)-AMP (R01135, EC 6.3.4.4). Catalysed by adenylosuccinate synthase: Alide_3026.
(2) N6-(1,2-Dicarboxyethyl)-AMP <=> AMP. N6-(1,2-Dicarboxyethyl)-AMP <=> Fumarate + AMP (R01083, EC 4.3.2.2). Catalysed by adenylosuccinate lyase: Alide_4247.
(3) AMP <=> ADP. ATP + AMP <=> 2 ADP (R00127, EC 2.7.4.3). Catalysed by adenylate kinase: Alide_2630.
(4) ADP <=> ATP. ATP + NDP <=> ADP + Nucleoside triphosphate (R00331, EC 2.7.4.6). Catalysed by nucleoside-diphosphate kinase: Alide_3041.

Reaction sequence 33
(1) D-Ribulose 5-phosphate <=> D-Arabinose 5-phosphate. D-Arabinose 5-phosphate <=> D-Ribulose 5-phosphate (R01530, EC 5.3.1.13). Catalysed by arabinose-5-phosphate isomerase: Alide_4398.
(2) D-Arabinose 5-phosphate <=> 3-Deoxy-D-manno-octulosonate 8-phosphate. 3-Deoxy-D-manno-octulosonate 8-phosphate + Orthophosphate <=> Phosphoenolpyruvate + D-Arabinose 5-phosphate + H2O (R03254, EC 2.5.1.55). Catalysed by 2-dehydro-3-deoxyphosphooctonate aldolase (KDO 8-P synthase): Alide_1093.
(3) 3-Deoxy-D-manno-octulosonate 8-phosphate <=> 3-Deoxy-D-manno-octulosonate. 3-Deoxy-D-manno-octulosonate 8-phosphate + H2O <=> 3-Deoxy-D-manno-octulosonate + Orthophosphate (R03350, EC 3.1.3.45). Catalysed by 3-deoxy-D-manno-octulosonate 8-phosphate phosphatase (KDO 8-P phosphatase): Alide_4397.
(4) 3-Deoxy-D-manno-octulosonate <=> CMP-3-deoxy-D-manno-octulosonate. CTP + 3-Deoxy-D-manno-octulosonate <=> Diphosphate + CMP-3-deoxy-D-manno-octulosonate (R03351, EC 2.7.7.38). Catalysed by 3-deoxy-manno-octulosonate cytidylyltransferase (CMP-KDO synthetase): Alide_2629.

Reaction sequence 34
(1) Glycine + Lipoylprotein <=> [Protein]-S8-aminomethyldihydrolipoyllysine + CO2 (R03425, EC 1.4.4.2). Catalysed by glycine cleavage system P protein (glycine dehydrogenase): Alide_2349.
(2) [Protein]-S8-aminomethyldihydrolipoyllysine + Tetrahydrofolate <=> Dihydrolipoylprotein + 5,10-Methylenetetrahydrofolate + Ammonia (R04125, EC 2.1.2.10). Catalysed by glycine cleavage system T protein (aminomethyltransferase): Alide_2347.
(3) Dihydrolipoylprotein <=> Lipoylprotein. Dihydrolipoylprotein + NAD+ <=> Lipoylprotein + NADH + H+ (R03815, EC 1.8.1.4). Catalysed by dihydrolipoyl dehydrogenase: Alide_0631, Alide_2228, Alide_2406, Alide_2668.
(4) From the substrate of step 2: Glycine + Tetrahydrofolate <=> Ammonia + 5,10-Methylenetetrahydrofolate. Glycine + Tetrahydrofolate + NAD+ <=> 5,10-Methylenetetrahydrofolate + Ammonia + CO2 + NADH + H+ (R01221, EC 1.4.1.27). Catalysed by glycine cleavage system P protein (glycine dehydrogenase): Alide_2349; dihydrolipoyl dehydrogenase: Alide_0631, Alide_2228, Alide_2406, Alide_2668; glycine cleavage system T protein (aminomethyltransferase): Alide_2347; glycine cleavage system H protein: Alide_2348.

Reaction sequence 35
(1) Catechol <=> cis,cis-Muconate. Catechol + Oxygen <=> cis,cis-Muconate (R00817, EC 1.13.11.1). Catalysed by catechol 1,2-dioxygenase: Alide_2650.
(2) cis,cis-Muconate <=> (S)-5-Oxo-2,5-dihydrofuran-2-acetate (R06989, EC 5.5.1.1). Catalysed by muconate cycloisomerase: Alide_2651.
(3) (S)-5-Oxo-2,5-dihydrofuran-2-acetate <=> 2-Oxo-2,3-dihydrofuran-5-acetate (R06990, EC 5.3.3.4). Catalysed by muconolactone D-isomerase: Alide_2647.
(4) 2-Oxo-2,3-dihydrofuran-5-acetate <=> 3-Oxoadipate. 2-Oxo-2,3-dihydrofuran-5-acetate + H2O <=> 3-Oxoadipate (R02991, EC 3.1.1.24). Catalysed by 3-oxoadipate enol-lactonase: Alide_2648.

Reaction sequence 36
(1) 3-Methyl-2-oxobutanoic acid + Acetyl-CoA <=> alpha-Isopropylmalate. alpha-Isopropylmalate + CoA <=> Acetyl-CoA + 3-Methyl-2-oxobutanoic acid + H2O (R01213, EC 2.3.3.13). Catalysed by 2-isopropylmalate synthase: Alide_1770, Alide_1771.
(2) alpha-Isopropylmalate => (2R,3S)-3-Isopropylmalate. alpha-Isopropylmalate <=> 2-Isopropylmaleate + H2O (R03968, EC 4.2.1.33). Catalysed by 3-isopropylmalate/(R)-2-methylmalate dehydratase large subunit: Alide_0389, Alide_3139, Alide_3369, Alide_3499; 3-isopropylmalate/(R)-2-methylmalate dehydratase small subunit: Alide_3141, Alide_3370, Alide_3500. Then: (2R,3S)-3-Isopropylmalate <=> 2-Isopropylmaleate + H2O (R04001, EC 4.2.1.33). Catalysed by 3-isopropylmalate/(R)-2-methylmalate dehydratase large subunit: Alide_0389, Alide_3139, Alide_3369, Alide_3499; 3-isopropylmalate/(R)-2-methylmalate dehydratase small subunit: Alide_3141, Alide_3370, Alide_3500.
(3) (2R,3S)-3-Isopropylmalate <=> 4-Methyl-2-oxopentanoate. (2R,3S)-3-Isopropylmalate + NAD+ <=> (2S)-2-Isopropyl-3-oxosuccinate + NADH + H+ (R04426, EC 1.1.1.85). Catalysed by 3-isopropylmalate dehydrogenase: Alide_0827, Alide_3142. Then: 4-Methyl-2-oxopentanoate + CO2 <=> (2S)-2-Isopropyl-3-oxosuccinate (R01652). Non-enzymatic.

Reaction sequence 37 (genes listed for only part of it)
(1) Acetyl-CoA <=> Malonyl-CoA. ATP + Acetyl-CoA + HCO3- <=> ADP + Orthophosphate + Malonyl-CoA (R00742, EC 6.4.1.2). Catalysed by acetyl-CoA carboxylase, biotin carboxylase subunit: Alide_1008, Alide_3667, Alide_4311; acetyl-CoA carboxylase carboxyl transferase subunit alpha: Alide_2121; acetyl-CoA carboxylase carboxyl transferase subunit beta: Alide_3149; acetyl-CoA carboxylase biotin carboxyl carrier protein: Alide_1003, Alide_1007, Alide_3668, Alide_4312; acetyl-CoA/propionyl-CoA/long-chain acyl-CoA carboxylase, biotin carboxylase, biotin carboxyl carrier protein: Alide_1634.
(2) Malonyl-CoA <=> Malonyl-[acyl-carrier protein]. Malonyl-CoA + Acyl-carrier protein <=> CoA + Malonyl-[acyl-carrier protein] (R01626, EC 2.3.1.39). Catalysed by [acyl-carrier-protein] S-malonyltransferase: Alide_3185.
(3) From the substrate of step 1: Acetyl-CoA <=> Acetyl-[acyl-carrier protein]. Reaction R01624. No gene is listed for this step.
(4) Acetyl-[acyl-carrier protein] + Malonyl-[acyl-carrier protein] <=> Acetoacetyl-[acp]. Reaction R04355 (Alide_0620, Alide_3182), as in step 1 of reaction sequence 1.
- Alternative to steps 3-4: Acetyl-CoA + Malonyl-[acyl-carrier protein] <=> Acetoacetyl-[acp]. Acetyl-CoA + Malonyl-[acyl-carrier protein] <=> Acetoacetyl-[acp] + CoA + CO2 (R10707, EC 2.3.1.180). Catalysed by 3-oxoacyl-[acyl-carrier-protein] synthase III: Alide_3186.

Reaction sequence 38
(1) D-Glucose 1-phosphate <=> dTDP-glucose. dTTP + D-Glucose 1-phosphate <=> Diphosphate + dTDP-glucose (R02328, EC 2.7.7.24). Catalysed by glucose-1-phosphate thymidylyltransferase: Alide_0644.
(2) dTDP-glucose <=> dTDP-4-oxo-6-deoxy-D-glucose. dTDP-glucose <=> dTDP-4-oxo-6-deoxy-D-glucose + H2O (R06513, EC 4.2.1.46). Catalysed by dTDP-glucose 4,6-dehydratase: Alide_0642.
(3) dTDP-4-oxo-6-deoxy-D-glucose <=> dTDP-4-dehydro-beta-L-rhamnose (R06514, EC 5.1.3.13). Catalysed by dTDP-4-dehydrorhamnose 3,5-epimerase: Alide_0645.
(4) dTDP-4-dehydro-beta-L-rhamnose <=> dTDP-L-rhamnose. dTDP-L-rhamnose + NADP+ <=> dTDP-4-dehydro-beta-L-rhamnose + NADPH + H+ (R02777, EC 1.1.1.133). Catalysed by dTDP-4-dehydrorhamnose reductase: Alide_0643.

Reaction sequence 39
(1) Octanoyl-[acp] <=> [Lipoyl-carrier protein E2]-N6-octanoyl-L-lysine. Octanoyl-[acp] + Lipoyl-carrier protein E2 <=> [Lipoyl-carrier protein E2]-N6-octanoyl-L-lysine + Acyl-carrier protein (R12427, EC 2.3.1.181). Catalysed by lipoyl(octanoyl) transferase: Alide_0430.
(2) [Lipoyl-carrier protein E2]-N6-octanoyl-L-lysine <=> Enzyme N6-(dihydrolipoyl)lysine. [Lipoyl-carrier protein E2]-N6-octanoyl-L-lysine + [Fe-S] cluster scaffold protein carrying a [4Fe-4S]2+ cluster + 2 S-Adenosyl-L-methionine + 2 Reduced [2Fe-2S] ferredoxin + 8 H+ <=> Enzyme N6-(dihydrolipoyl)lysine + [Fe-S] cluster scaffold protein + 2 Hydrogen sulfide + 4 Fe2+ + 2 L-Methionine + 2 5'-Deoxyadenosine + 2 Oxidized [2Fe-2S] ferredoxin (R12423, EC 2.8.1.8). Catalysed by lipoyl synthase: Alide_0429.
(3) From the substrate of step 1: Octanoyl-[acp] <=> [Glycine cleavage system H]-N6-octanoyl-L-lysine. Octanoyl-[acp] + Glycine cleavage system H <=> [Glycine cleavage system H]-N6-octanoyl-L-lysine + Acyl-carrier protein (R12428, EC 2.3.1.181). Catalysed by lipoyl(octanoyl) transferase: Alide_0430.
(4) [Glycine cleavage system H]-N6-octanoyl-L-lysine <=> Dihydrolipoylprotein. [Glycine cleavage system H]-N6-octanoyl-L-lysine + [Fe-S] cluster scaffold protein carrying a [4Fe-4S]2+ cluster + 2 S-Adenosyl-L-methionine + 2 Reduced [2Fe-2S] ferredoxin + 8 H+ <=> Dihydrolipoylprotein + [Fe-S] cluster scaffold protein + 2 Hydrogen sulfide + 4 Fe2+ + 2 L-Methionine + 2 5'-Deoxyadenosine + 2 Oxidized [2Fe-2S] ferredoxin (R12424, EC 2.8.1.8). Catalysed by lipoyl synthase: Alide_0429.

Reaction sequence 40
(1) GMP <=> Guanosine. GMP + H2O <=> Guanosine + Orthophosphate (R01227, EC 3.1.3.5). Catalysed by 5'-nucleotidase: Alide_0787; 5'/3'-nucleotidase: Alide_3047.
(2) Guanosine <=> Guanine. Guanosine + Orthophosphate <=> Guanine + alpha-D-Ribose 1-phosphate (R02147, EC 2.4.2.1). Catalysed by purine-nucleoside/S-methyl-5'-thioadenosine phosphorylase / adenosine deaminase: Alide_2259; purine/pyrimidine-nucleoside phosphorylase: Alide_1507.
(3) Guanine <=> Xanthine. Guanine + H2O <=> Xanthine + Ammonia (R01676, EC 3.5.4.3). Catalysed by guanine deaminase: Alide_1067.
(4) Xanthine <=> Urate. Reaction R02103 (Alide_1071, Alide_1070), as in step 7 of reaction sequence 24.

Reaction sequence 41
(1) UDP-N-acetyl-alpha-D-glucosamine <=> UDP-N-acetyl-2-amino-2-deoxy-D-glucuronate. UDP-N-acetyl-alpha-D-glucosamine + 2 NAD+ + H2O <=> UDP-N-acetyl-2-amino-2-deoxy-D-glucuronate + 2 NADH + 2 H+ (R00421, EC 1.1.1.136). Catalysed by UDP-N-acetyl-D-glucosamine/UDP-N-acetyl-D-galactosamine dehydrogenase: Alide_0758.
(2) UDP-N-acetyl-2-amino-2-deoxy-D-glucuronate <=> UDP-N-acetyl-D-galactosaminuronic acid (R08706, EC 5.1.3.45). Catalysed by UDP-N-acetylglucosamine/UDP-N-acetyl-alpha-D-glucosaminouronate 4-epimerase: Alide_0759.
(3) From the substrate of step 1: UDP-N-acetyl-alpha-D-glucosamine <=> UDP-N-acetyl-D-galactosamine (R00418, EC 5.1.3.7). Catalysed by UDP-N-acetylglucosamine/UDP-N-acetyl-alpha-D-glucosaminouronate 4-epimerase: Alide_0759.
(4) UDP-N-acetyl-D-galactosamine <=> UDP-N-acetyl-D-galactosaminuronic acid. UDP-N-acetyl-D-galactosamine + 2 NAD+ + H2O <=> UDP-N-acetyl-D-galactosaminuronic acid + 2 NADH + 2 H+ (R06894, EC 1.1.1.-). Catalysed by UDP-N-acetyl-D-glucosamine/UDP-N-acetyl-D-galactosamine dehydrogenase: Alide_0758.

Reaction sequence 42
(1) 1,6-Anhydro-N-acetyl-beta-muramate <=> N-Acetylmuramic acid 6-phosphate. ATP + 1,6-Anhydro-N-acetyl-beta-muramate + H2O <=> ADP + N-Acetylmuramic acid 6-phosphate (R12755, EC 2.7.1.170). Catalysed by anhydro-N-acetylmuramic acid kinase: Alide_0712.
(2) N-Acetylmuramic acid 6-phosphate <=> N-Acetylmuramate. N-Acetylmuramic acid 6-phosphate + H2O <=> N-Acetylmuramate + Orthophosphate (R11785, EC 3.1.3.105). Catalysed by N-acetyl-D-muramate 6-phosphate phosphatase: Alide_1858.
(3) N-Acetylmuramate <=> N-Acetylmuramic acid alpha-1-phosphate. N-Acetylmuramate + ATP <=> N-Acetylmuramic acid alpha-1-phosphate + ADP (R11024, EC 2.7.1.221). Catalysed by N-acetylmuramate 1-kinase: Alide_4380.
(4) N-Acetylmuramic acid alpha-1-phosphate <=> UDP-N-acetylmuramate. N-Acetylmuramic acid alpha-1-phosphate + UTP <=> UDP-N-acetylmuramate + Diphosphate (R11025, EC 2.7.7.99). Catalysed by N-acetyl-alpha-D-muramate 1-phosphate uridylyltransferase: Alide_4168.

Reaction sequence 43
(1) 3-Phospho-D-glycerate <=> 3-Phosphonooxypyruvate. 3-Phospho-D-glycerate + NAD+ <=> 3-Phosphonooxypyruvate + NADH + H+ (R01513, EC 1.1.1.95). Catalysed by D-3-phosphoglycerate dehydrogenase / 2-oxoglutarate reductase: Alide_0349, Alide_0949, Alide_2176.
(2) 3-Phosphonooxypyruvate <=> O-Phospho-L-serine. O-Phospho-L-serine + 2-Oxoglutarate <=> 3-Phosphonooxypyruvate + L-Glutamate (R04173, EC 2.6.1.52). Catalysed by phosphoserine aminotransferase: Alide_1854.
(3) O-Phospho-L-serine <=> L-Serine. O-Phospho-L-serine + H2O <=> L-Serine + Orthophosphate (R00582, EC 3.1.3.3). Catalysed by phosphoserine phosphatase: Alide_1306.

Reaction sequence 44
(1) Chorismate <=> Prephenate (R01715, EC 5.4.99.5). Catalysed by chorismate mutase / prephenate dehydratase: Alide_1853.
(2) Prephenate <=> Phenylpyruvate. Prephenate <=> Phenylpyruvate + H2O + CO2 (R01373, EC 4.2.1.51). Catalysed by chorismate mutase / prephenate dehydratase: Alide_1853.
(3) Phenylpyruvate <=> L-Phenylalanine. L-Phenylalanine + 2-Oxoglutarate <=> Phenylpyruvate + L-Glutamate (R00694, EC 2.6.1.1, 2.6.1.57, 2.6.1.9). Catalysed by aspartate aminotransferase: Alide_0996, Alide_1731; histidinol-phosphate aminotransferase: Alide_0877, Alide_1209, Alide_3245; aromatic-amino-acid transaminase: Alide_2205.

Reaction sequence 45
(1) Chorismate <=> Prephenate. Reaction R01715 (Alide_1853), as in step 1 of reaction sequence 44.
(2) Prephenate <=> 3-(4-Hydroxyphenyl)pyruvate. Prephenate + NAD+ <=> 3-(4-Hydroxyphenyl)pyruvate + CO2 + NADH + H+ (R01728, EC 1.3.1.12). Catalysed by prephenate dehydrogenase: Alide_1852.
(3) 3-(4-Hydroxyphenyl)pyruvate <=> L-Tyrosine. L-Tyrosine + 2-Oxoglutarate <=> 3-(4-Hydroxyphenyl)pyruvate + L-Glutamate (R00734, EC 2.6.1.1, 2.6.1.57, 2.6.1.9). Catalysed by aspartate aminotransferase: Alide_0996, Alide_1731; histidinol-phosphate aminotransferase: Alide_0877, Alide_1209, Alide_3245; aromatic-amino-acid transaminase: Alide_2205.

Reaction sequence 46
(1) L-Glutamate <=> L-Glutamyl 5-phosphate. ATP + L-Glutamate <=> ADP + L-Glutamyl 5-phosphate (R00239, EC 2.7.2.11). Catalysed by glutamate 5-kinase: Alide_0929.
(2) L-Glutamyl 5-phosphate <=> L-Glutamate 5-semialdehyde. L-Glutamate 5-semialdehyde + Orthophosphate + NADP+ <=> L-Glutamyl 5-phosphate + NADPH + H+ (R03313, EC 1.2.1.41). Catalysed by glutamate-5-semialdehyde dehydrogenase: Alide_4104.
(3) L-Glutamate 5-semialdehyde <=> (S)-1-Pyrroline-5-carboxylate. L-Glutamate 5-semialdehyde <=> (S)-1-Pyrroline-5-carboxylate + H2O (R03314). Non-enzymatic.
(4) (S)-1-Pyrroline-5-carboxylate <=> L-Proline. L-Proline + NADP+ <=> (S)-1-Pyrroline-5-carboxylate + NADPH + H+ (R01251, EC 1.5.1.2). Catalysed by pyrroline-5-carboxylate reductase: Alide_3977.

Reaction sequence 47
(1) Nitrate <=> Nitrite. Nitrite + Acceptor + H2O <=> Nitrate + Reduced acceptor (R00798, EC 1.7.99.-). Catalysed by nitrate reductase / nitrite oxidoreductase, alpha subunit: Alide_0508; nitrate reductase / nitrite oxidoreductase, beta subunit: Alide_0509; assimilatory nitrate reductase catalytic subunit: Alide_2393; nitrate reductase gamma subunit: Alide_0511.
(2) Nitrite <=> Ammonia. Ammonia + 3 NAD+ + 2 H2O <=> Nitrite + 3 NADH + 3 H+ (R00787, EC 1.7.1.4). Catalysed by nitrite reductase [NAD(P)H] small subunit: Alide_2392; nitrite reductase [NAD(P)H] large subunit: Alide_2391. Alternatively: Ammonia + 3 NADP+ + 2 H2O <=> Nitrite + 3 NADPH + 3 H+ (R00789, EC 1.7.1.4). Catalysed by nitrite reductase [NAD(P)H] small subunit: Alide_2392; nitrite reductase [NAD(P)H] large subunit: Alide_2391.

Reaction sequence 48
(1) Phosphatidate <=> CDP-diacylglycerol. CTP + Phosphatidate <=> Diphosphate + CDP-diacylglycerol (R01799, EC 2.7.7.41). Catalysed by phosphatidate cytidylyltransferase: Alide_1469.
(2) CDP-diacylglycerol <=> Phosphatidylserine. CDP-diacylglycerol + L-Serine <=> CMP + Phosphatidylserine (R01800, EC 2.7.8.8). Catalysed by CDP-diacylglycerol---serine O-phosphatidyltransferase: Alide_0095, Alide_1764.
(3) Phosphatidylserine <=> Phosphatidylethanolamine. Phosphatidylserine <=> Phosphatidylethanolamine + CO2 (R02055, EC 4.1.1.65). Catalysed by phosphatidylserine decarboxylase: Alide_1844.

Reaction sequence 49
(1) Carbamoyl phosphate + L-Ornithine <=> L-Citrulline. Carbamoyl phosphate + L-Ornithine <=> Orthophosphate + L-Citrulline (R01398, EC 2.1.3.3). Catalysed by ornithine carbamoyltransferase: Alide_1389.
(2) L-Citrulline + L-Aspartate <=> N-(L-Arginino)succinate. ATP + L-Citrulline + L-Aspartate <=> AMP + Diphosphate + N-(L-Arginino)succinate (R01954, EC 6.3.4.5). Catalysed by argininosuccinate synthase: Alide_1506.
(3) N-(L-Arginino)succinate <=> L-Arginine + Fumarate. N-(L-Arginino)succinate <=> Fumarate + L-Arginine (R01086, EC 4.3.2.1). Catalysed by argininosuccinate lyase: Alide_3223.

Reaction sequence 50
(1) D-Fructose 6-phosphate <=> D-Mannose 6-phosphate. D-Mannose 6-phosphate <=> D-Fructose 6-phosphate (R00772, EC 5.3.1.8). Catalysed by mannose-1-phosphate guanylyltransferase / mannose-6-phosphate isomerase: Alide_0735.
(2) D-Mannose 6-phosphate <=> D-Mannose 1-phosphate (R01818, EC 5.4.2.8). Catalysed by phosphomannomutase: Alide_2592.
(3) D-Mannose 1-phosphate <=> GDP-mannose. GTP + D-Mannose 1-phosphate <=> Diphosphate + GDP-mannose (R00885, EC 2.7.7.13). Catalysed by mannose-1-phosphate guanylyltransferase / mannose-6-phosphate isomerase: Alide_0735.

Reaction sequence 51
(1) L-Serine <=> O-Acetyl-L-serine. L-Serine + Acetyl-CoA <=> O-Acetyl-L-serine + CoA (R00586, EC 2.3.1.30). Catalysed by serine O-acetyltransferase: Alide_1123.
(2) O-Acetyl-L-serine + Hydrogen sulfide <=> L-Cysteine. O-Acetyl-L-serine + Hydrogen sulfide <=> L-Cysteine + Acetate (R00897, EC 2.5.1.47). Catalysed by cysteine synthase: Alide_1351, Alide_1413, Alide_3737.

Reaction sequence 52
(1) L-Glutamate <=> gamma-L-Glutamyl-L-cysteine. ATP + L-Glutamate + L-Cysteine <=> ADP + Orthophosphate + gamma-L-Glutamyl-L-cysteine (R00894, EC 6.3.2.2). Catalysed by glutamate---cysteine ligase: Alide_2008, Alide_4101; glutamate---cysteine ligase / carboxylate-amine ligase: Alide_4060.
(2) gamma-L-Glutamyl-L-cysteine <=> Glutathione. ATP + gamma-L-Glutamyl-L-cysteine + Glycine <=> ADP + Orthophosphate + Glutathione (R00497, EC 6.3.2.3). Catalysed by glutathione synthase: Alide_4098.

Reaction sequence 53
(1) Benzene <=> Phenol. Benzene + Oxygen + NADH + H+ <=> Phenol + NAD+ + H2O (R10042, EC 1.14.13.244). Catalysed by phenol/toluene 2-monooxygenase (NADH) P3/A3: Alide_0326; phenol/toluene 2-monooxygenase (NADH) P1/A1: Alide_0324; phenol/toluene 2-monooxygenase (NADH) P2/A2: Alide_0325; phenol/toluene 2-monooxygenase (NADH) P4/A4: Alide_0327; phenol/toluene 2-monooxygenase (NADH) P5/A5: Alide_0328; phenol/toluene 2-monooxygenase (NADH) P0/A0: Alide_0323.
(2) Phenol <=> Catechol. Phenol + Oxygen + NADH + H+ <=> Catechol + NAD+ + H2O (R10043, EC 1.14.13.244). Catalysed by phenol/toluene 2-monooxygenase (NADH) P3/A3: Alide_0326; phenol/toluene 2-monooxygenase (NADH) P1/A1: Alide_0324; phenol/toluene 2-monooxygenase (NADH) P2/A2: Alide_0325; phenol/toluene 2-monooxygenase (NADH) P4/A4: Alide_0327; phenol/toluene 2-monooxygenase (NADH) P5/A5: Alide_0328; phenol/toluene 2-monooxygenase (NADH) P0/A0: Alide_0323.

Reaction sequence 54
(1) Acetyl-CoA <=> Acetyl phosphate. Acetyl-CoA + Orthophosphate <=> CoA + Acetyl phosphate (R00230, EC 2.3.1.8). Catalysed by phosphate acetyltransferase: Alide_2841, Alide_4068.
(2) Acetyl phosphate <=> Acetate. ATP + Acetate <=> ADP + Acetyl phosphate (R00315, EC 2.7.2.1). Catalysed by acetate kinase: Alide_2859, Alide_4069.

Reaction sequence 55
(1) L-Proline <=> (S)-1-Pyrroline-5-carboxylate. L-Proline + Quinone <=> (S)-1-Pyrroline-5-carboxylate + Hydroquinone (R01253, EC 1.5.5.2). Catalysed by RHH-type transcriptional regulator, proline utilization regulon repressor / proline dehydrogenase / delta 1-pyrroline-5-carboxylate dehydrogenase: Alide_1775.

The pathway described above: Metabolic pathways - Alicycliphilus denitrificans BC
KEGG pathway adn01100
